Peptide metabolism in Staphylococcus aureus M1216
Subsystem of AGORA2 Staphylococcus aureus M1216, a genome-scale metabolic model of Staphylococcus aureus M1216, version 2.01. It holds 18 reactions and 3 genes.

reaction | equation | compartment | EC | gene rule | PMID
ALAASP1c: Hydrolysis of L-alanyl-L-aspartate | L-alanyl-L-aspartate + H2O <=> L-alanine + L-aspartate | cytosol | 3.4.11.23 | U79_RS10655 or U79_RS05700 or U79_RS08800 | -
ALAGLN1c: Hydrolysis of L-alanyl-L-glutamine | L-alanyl-L-glutamine + H2O <=> L-alanine + L-glutamine | cytosol | 3.4.11.23 | U79_RS10655 or U79_RS05700 or U79_RS08800 | -
ALAGLU1c: Hydrolysis of L-alanyl-L-glutamate | L-alanyl-L-glutamate + H2O <=> L-alanine + L-glutamate | cytosol | 3.4.11.23 | U79_RS10655 or U79_RS05700 or U79_RS08800 | -
ALAGLY1c: Hydrolysis of L-alanylglycine | L-alanylglycine + H2O <=> L-alanine + Glycine | cytosol | 3.4.11.23 | U79_RS10655 or U79_RS05700 or U79_RS08800 | -
ALAHIS1c: Hydrolysis of L-alanyl-L-histidine | L-alanyl-L-histidine + H2O <=> L-alanine + L-histidine | cytosol | 3.4.11.23 | U79_RS10655 or U79_RS05700 or U79_RS08800 | -
ALALEU1c: Hydrolysis of L-alanyl-L-leucine | L-alanyl-L-leucine + H2O <=> L-alanine + L-leucine | cytosol | 3.4.11.23 | U79_RS10655 or U79_RS05700 or U79_RS08800 | -
ALATHR1c: Hydrolysis of L-alanyl-L-threonine | L-alanyl-L-threonine + H2O <=> L-alanine + L-threonine | cytosol | 3.4.11.23 | U79_RS10655 or U79_RS05700 or U79_RS08800 | -
METALA1c: Hydrolysis of L-methionyl-L-alanine | H2O + L-methionyl-L-alanine <=> L-alanine + L-methionine | cytosol | 3.4.11.23 | U79_RS10655 or U79_RS05700 or U79_RS08800 | -
GLYMET1c: Hydrolysis of Glycyl-L-methionine | Glycyl-L-methionine + H2O <=> Glycine + L-methionine | cytosol | 3.4.11.23 | U79_RS10655 or U79_RS05700 or U79_RS08800 | -
GLYASN1c: Hydrolysis of Glycyl-L-asparagine | Glycyl-L-asparagine + H2O <=> L-asparagine + Glycine | cytosol | 3.4.11.23 | U79_RS10655 or U79_RS05700 or U79_RS08800 | -
GLYASP1c: Hydrolysis of Glycyl-L-aspartate | Glycyl-L-aspartate + H2O <=> L-aspartate + Glycine | cytosol | 3.4.11.23 | U79_RS10655 or U79_RS05700 or U79_RS08800 | -
GLYGLN1c: Hydrolysis of Glycyl-L-glutamine | Glycyl-L-glutamine + H2O <=> L-glutamine + Glycine | cytosol | 3.4.11.23 | U79_RS10655 or U79_RS05700 or U79_RS08800 | -
GLYGLU1c: Hydrolysis of Glycyl-L-glutamate | Glycyl-L-glutamate + H2O <=> L-glutamate + Glycine | cytosol | 3.4.11.23 | U79_RS10655 or U79_RS05700 or U79_RS08800 | -
GLYLEUHYDROc: Hydrolysis of Glycylleucine | Glycylleucine + H2O <=> Glycine + L-leucine | cytosol | 3.4.11.2 | U79_RS10655 or U79_RS05700 or U79_RS08800 | -
GLYPHEHYc: Hydrolysis of Glycylphenylalanine | Glycylphenylalanine + H2O <=> Glycine + L-phenylalanine | cytosol | 3.4.11.2 | U79_RS10655 or U79_RS05700 or U79_RS08800 | -
GLYPROPRO1c: Hydrolysis of Prolylglycine | Glycylproline + H2O <=> Glycine + L-proline | cytosol | 3.4.13.18 | U79_RS10655 or U79_RS05700 or U79_RS08800 | -
GLYTYR1c: Hydrolysis of Glycyl-L-tyrosine | Glycyl-L-tyrosine + H2O <=> Glycine + L-tyrosine | cytosol | 3.4.11.23 | U79_RS10655 or U79_RS05700 or U79_RS08800 | -
AMPTASEGC: Gly-Cys aminopeptidase | Gly-Cys + H2O => L-cysteine + Glycine | cytosol | - | U79_RS10655 or U79_RS05700 or U79_RS08800 | -

Genes: U79_RS10655, U79_RS05700, U79_RS08800